One subsystem of 361854.0 (lanl/friendlyNets), a genome-scale metabolic model of Bifidobacterium parmae: 15 reactions and 18 genes.
The model file names no subsystems; reactions are grouped by the subsystem or pathway that their identifiers have in BiGG, VMH, KEGG or MetaCyc, so a group may be only a fragment of its pathway.

reaction | equation | compartment | EC | gene rule | PMID
Nicotinamide amidohydrolase | Nicotinamide + H2O => Niacin + NH3 | cytosol | 3.5.1.19, 3.5.1.4 | WP_101623066.1 | -
nicotinic acid mononucleotide pyrophosphorylase | H2O + ATP + PRPP + Niacin => ADP + Phosphate + PPi + H+ + Nicotinate ribonucleotide | cytosol | 2.4.2.11, 6.3.4.21 | WP_101622585.1 | -
Nicotinate D-ribonucleotide phosphohydrolase | Nicotinate ribonucleotide + H2O => Nicotinate D-ribonucleoside + Phosphate | cytosol | 3.1.3.5 | WP_243394250.1 or WP_207764584.1 or WP_207764586.1 or WP_133125396.1 or WP_101621576.1 | -
Nicotinamide-D-ribonucleotide amidohydrolase | H2O + Nicotinamide ribonucleotide <=> NH3 + Nicotinate ribonucleotide | cytosol | 3.5.1.42 | WP_101622807.1 | -
ATP:nicotinamide-nucleotide adenylyltransferase | ATP + Nicotinate ribonucleotide <=> Deamido-NAD + PPi | cytosol | 2.7.7.1, 2.7.7.18 | WP_101621677.1 | -
deamido-NAD+:ammonia ligase (AMP-forming) | ATP + NH3 + Deamido-NAD => NAD + PPi + AMP + 2 H+ | cytosol | 6.3.1.5, 6.3.5.1 | WP_101622860.1 | -
Nicotinate D-ribonucleotide:diphosphate phosphoribosyltransferase | PPi + Nicotinate ribonucleotide <=> PRPP + Niacin | cytosol | 2.4.2.11 | WP_101622585.1 | -
Nicotinate-nucleotide:pyrophosphate phosphoribosyltransferase (carboxylating) | H+ + PRPP + Quinolinate => CO2 + PPi + Nicotinate ribonucleotide | cytosol | 2.4.2.19 | WP_101622702.1 | -
NAD+ phosphohydrolase | H2O + NAD => AMP + 2 H+ + Nicotinamide ribonucleotide | cytosol | 3.6.1.22, 3.6.1.9 | WP_101622323.1 | -
Nicotinamide ribonucleotide phosphohydrolase | Nicotinamide ribonucleotide + H2O => N-Ribosylnicotinamide + Phosphate | cytosol | 3.1.3.5 | WP_243394250.1 or WP_207764584.1 or WP_207764586.1 or WP_133125396.1 | -
ATP:nicotinamide-nucleotide adenylyltransferase | ATP + Nicotinamide ribonucleotide => NAD + PPi | cytosol | 2.7.7.1, 2.7.7.18 | WP_101621677.1 | -
NADPH:NAD+ oxidoreductase (B-specific) | NAD + NADPH <=> NADH + NADP | cytosol | 1.6.1.1, 1.6.1.2, 1.6.1.3 | WP_101622746.1 or WP_101622745.1 or WP_101622744.1 | -
ATP:NAD+ 2'-phosphotransferase | ATP + NAD => NADP + ADP + H+ | cytosol | 2.7.1.23 | WP_207764529.1 | -
L-aspartate:oxygen oxidoreductase | O2 + L-Aspartate => H2O2 + H+ + Iminoaspartate | cytosol | 1.4.3.16 | WP_101622701.1 | -
glycerone phosphate:iminosuccinate alkyltransferase (cyclizing) | Glycerone-phosphate + Iminoaspartate => Quinolinate + 2 H2O + Phosphate | cytosol | 2.5.1.72 | WP_101622700.1 | -

Subsystem: Nicotinate and nicotinamide metabolism